A KEGG organism pathway
Organism: Pleuronectes platessa (European plaice) (Eukaryotes > Animals > Fishes > other Teleostei)
Projected from a reference pathway through KEGG orthologs, so not all of it need apply to this organism.

[Reactions]
  epsilon-Caprolactone => 6-Hydroxyhexanoic acid. epsilon-Caprolactone + H2O <=> 6-Hydroxyhexanoic acid (R03751, EC 3.1.1.17). Catalysed by gluconolactonase: rgn (128431058).
  6-Hydroxyhexanoic acid => Adipate semialdehyde. 6-Hydroxyhexanoic acid + NADP+ <=> Adipate semialdehyde + NADPH + H+ (R05231, EC 1.1.1.2). Catalysed by alcohol dehydrogenase (NADP+): akr1a1a (128438112), akr1a1b (128447575).
  1-Hydroxymethylnaphthalene => 1-Naphthaldehyde. 1-Hydroxymethylnaphthalene + NAD+ <=> 1-Naphthaldehyde + NADH + H+ (R06917, EC 1.1.1.1). Catalysed by S-(hydroxymethyl)glutathione dehydrogenase / alcohol dehydrogenase: 128446143, 128450433, 128450526.
  (2-Naphthyl)methanol => 2-Naphthaldehyde. (2-Naphthyl)methanol + NAD+ <=> 2-Naphthaldehyde + NADH + H+ (R06927, EC 1.1.1.1). Catalysed by S-(hydroxymethyl)glutathione dehydrogenase / alcohol dehydrogenase: 128446143, 128450433, 128450526.

Name of this pathway: Degradation of aromatic compounds - Pleuronectes platessa (European plaice)
KEGG pathway pplt01220
Class: Pathway map
